A KEGG organism pathway
Organism: Streptococcus suis S735 (serotype 2) (Prokaryotes > Bacteria > Bacilli > Streptococcus)
The steps and any description are KEGG's general ones. This genome's genes are matched to them by orthology.

## Reaction sequence 1
1) Dimethylallyl diphosphate + Isopentenyl diphosphate => Geranyl diphosphate. Dimethylallyl diphosphate + Isopentenyl diphosphate <=> Diphosphate + Geranyl diphosphate (R01658, EC 2.5.1.1). Catalysed by geranylgeranyl diphosphate synthase, type II: YYK_07010.
2) Geranyl diphosphate + Isopentenyl diphosphate => trans,trans-Farnesyl diphosphate. Geranyl diphosphate + Isopentenyl diphosphate <=> Diphosphate + trans,trans-Farnesyl diphosphate (R02003, EC 2.5.1.10). Catalysed by geranylgeranyl diphosphate synthase, type II: YYK_07010.
3) trans,trans-Farnesyl diphosphate + Isopentenyl diphosphate => Geranylgeranyl diphosphate. trans,trans-Farnesyl diphosphate + Isopentenyl diphosphate <=> Diphosphate + Geranylgeranyl diphosphate (R02061, EC 2.5.1.29). Catalysed by geranylgeranyl diphosphate synthase, type II: YYK_07010.

## Reaction sequence 2 (genes listed for only part of it)
1) Acetyl-CoA <=> Acetoacetyl-CoA. 2 Acetyl-CoA <=> CoA + Acetoacetyl-CoA (R00238, EC 2.3.1.9). Catalysed by acetyl-CoA C-acetyltransferase: YYK_06940.
2) Acetoacetyl-CoA + Acetyl-CoA => (S)-3-Hydroxy-3-methylglutaryl-CoA. (S)-3-Hydroxy-3-methylglutaryl-CoA + CoA <=> Acetyl-CoA + H2O + Acetoacetyl-CoA (R01978, EC 2.3.3.10). Catalysed by hydroxymethylglutaryl-CoA synthase: YYK_06945.
3) (S)-3-Hydroxy-3-methylglutaryl-CoA => (R)-Mevalonate. Reaction R02082. No gene is listed for this step.
4) (R)-Mevalonate => (R)-5-Phosphomevalonate. ATP + (R)-Mevalonate <=> ADP + (R)-5-Phosphomevalonate (R02245, EC 2.7.1.36). Catalysed by mevalonate kinase: YYK_01260.
5) (R)-5-Phosphomevalonate => (R)-5-Diphosphomevalonate. ATP + (R)-5-Phosphomevalonate <=> ADP + (R)-5-Diphosphomevalonate (R03245, EC 2.7.4.2). Catalysed by phosphomevalonate kinase: YYK_01270.
6) (R)-5-Diphosphomevalonate => Isopentenyl diphosphate. ATP + (R)-5-Diphosphomevalonate <=> ADP + Orthophosphate + Isopentenyl diphosphate + CO2 (R01121, EC 4.1.1.33). Catalysed by diphosphomevalonate decarboxylase: YYK_01265.
7) Isopentenyl diphosphate <=> Dimethylallyl diphosphate (R01123, EC 5.3.3.2). Catalysed by isopentenyl-diphosphate Delta-isomerase: YYK_01275.

## Further reactions
- (S)-3-Hydroxy-3-methylglutaryl-CoA <=> (R)-Mevalonate. (R)-Mevalonate + CoA + 2 NAD+ <=> (S)-3-Hydroxy-3-methylglutaryl-CoA + 2 NADH + 2 H+ (R02081, EC 1.1.1.88). Catalysed by hydroxymethylglutaryl-CoA reductase: YYK_06950.
- trans,trans-Farnesyl diphosphate => di-trans,poly-cis-Undecaprenyl diphosphate. trans,trans-Farnesyl diphosphate + 8 Isopentenyl diphosphate <=> di-trans,poly-cis-Undecaprenyl diphosphate + 8 Diphosphate (R06447, EC 2.5.1.31). Catalysed by undecaprenyl diphosphate synthase: YYK_08450.

The pathway described above: Terpenoid backbone biosynthesis - Streptococcus suis S735 (serotype 2)
KEGG pathway sup00900
Class: Metabolism > Metabolism of terpenoids and polyketides

Terpenoids, also known as isoprenoids, are a large class of natural products consisting of isoprene (C5) units. There are two biosynthetic pathways, the mevalonate pathway and the non-mevalonate pathway or the MEP/DOXP pathway, for the terpenoid building blocks: isopentenyl diphosphate (IPP) and dimethylallyl diphosphate (DMAPP). The action of prenyltransferases then generates higher-order building blocks: geranyl diphosphate (GPP), farsenyl diphosphate (FPP), and geranylgeranyl diphosphate (GGPP), which are the precursors of monoterpenoids (C10), sesquiterpenoids (C15), and diterpenoids (C20), respectively. Condensation of these building blocks gives rise to the precursors of sterols (C30) and carotenoids (C40). The MEP/DOXP pathway is absent in higher animals and fungi, but in green plants the MEP/DOXP and mevalonate pathways co-exist in separate cellular compartments. The MEP/DOXP pathway, operating in the plastids, is responsible for the formation of essential oil monoterpenes and linalyl acetate, some sesquiterpenes, diterpenes, and carotenoids and phytol. The mevalonate pathway, operating in the cytosol, gives rise to triterpenes, sterols, and most sesquiterpenes.

## Modules complete in this genome
- C10-C20 isoprenoid biosynthesis, bacteria (M00364)
